One subsystem of AGORA2 Staphylococcus aureus M0539, a genome-scale metabolic model of Staphylococcus aureus M0539, version 2.01: 3 reactions and 1 gene.

reaction | equation | compartment | EC | gene rule | PMID
Myo-Inositol 1-Phosphatase | Water + 1D-myo-inositol 1-phosphate(2-) => myo-inositol + hydrogenphosphate | cytosol | 3.1.3.25 | U1S_RS17805 | -
Myo-Inositol 3-Phosphatase | Water + 1D-myo-inositol 3-phosphate(2-) => myo-inositol + hydrogenphosphate | cytosol | 3.1.3.25 | U1S_RS17805 | -
Myo-Inositol 4-Phosphatase | Water + 1D-myo-inositol 4-phosphate(2-) => myo-inositol + hydrogenphosphate | cytosol | 3.1.3.25 | U1S_RS17805 | -

Subsystem: Inositol phosphate metabolism